One subsystem of BiGGr 562_45680, a genome-scale metabolic model of Escherichia coli (genome 562.45680): 268 reactions and 8 genes (part 1 of 2).
The model file names no subsystems; reactions are grouped by the subsystem or pathway that their identifiers have in BiGG, VMH, KEGG or MetaCyc, so a group may be only a fragment of its pathway.

1. meso-2,6-Diaminoheptanedioate transport via diffusion (extracellular to periplasm)
   meso-2,6-diaminopimelic acid dizwitterion [extracellular space] <=> meso-2,6-diaminopimelic acid dizwitterion [periplasm]
   Genes: GJBCPOIP_00405 or GJBCPOIP_04315 or GJBCPOIP_03863 or GJBCPOIP_02951

2. 3-hydroxycinnamic acid transport via diffusion (extracellular to periplasm)
   trans-3-coumarate [extracellular space] <=> trans-3-coumarate [periplasm]
   Genes: GJBCPOIP_00405 or GJBCPOIP_04315 or GJBCPOIP_03863 or GJBCPOIP_02951

3. 3-(3-hydroxyphenyl)propionate transport via diffusion (extracellular to periplasm)
   3-(3-hydroxyphenyl)propanoate [extracellular space] <=> 3-(3-hydroxyphenyl)propanoate [periplasm]
   Genes: GJBCPOIP_04315 or GJBCPOIP_03863 or GJBCPOIP_02951 or GJBCPOIP_00405

4. Acetate transport via diffusion (extracellular to periplasm)
   acetate [extracellular space] <=> acetate [periplasm]
   Genes: GJBCPOIP_00405 or GJBCPOIP_04315 or GJBCPOIP_03863 or GJBCPOIP_02951

5. acetaldehyde transport via diffusion (extracellular to periplasm)
   acetaldehyde [extracellular space] <=> acetaldehyde [periplasm]
   Genes: GJBCPOIP_00405 or GJBCPOIP_04315 or GJBCPOIP_03863 or GJBCPOIP_02951

6. N-acetyl-D-mannosamine transport via diffusion (extracellular to periplasm)
   N-acetyl-D-mannosamine [extracellular space] <=> N-acetyl-D-mannosamine [periplasm]
   Genes: GJBCPOIP_02951 or GJBCPOIP_00405 or GJBCPOIP_04315 or GJBCPOIP_03863

7. L-glutamate transport via diffusion (extracellular to periplasm)
   L-glutamate(1-) [extracellular space] <=> L-glutamate(1-) [periplasm]
   Genes: GJBCPOIP_00405 or GJBCPOIP_04315 or GJBCPOIP_03863 or GJBCPOIP_02951

8. Glycine transport via diffusion (extracellular to periplasm)
   glycine [extracellular space] <=> glycine [periplasm]
   Genes: GJBCPOIP_00405 or GJBCPOIP_04315 or GJBCPOIP_03863 or GJBCPOIP_02951

9. Glyceraldehyde transport via diffusion (extracellular to periplasm)
   D-glyceraldehyde [extracellular space] <=> D-glyceraldehyde [periplasm]
   Genes: GJBCPOIP_00405 or GJBCPOIP_04315 or GJBCPOIP_03863 or GJBCPOIP_02951

10. Glycine betaine transport via diffusion (extracellular to periplasm)
   glycine betaine [extracellular space] <=> glycine betaine [periplasm]
   Genes: GJBCPOIP_00405 or GJBCPOIP_04315 or GJBCPOIP_03863 or GJBCPOIP_02951

11. glycerol transport via diffusion (extracellular to periplasm)
   glycerol [extracellular space] <=> glycerol [periplasm]
   Genes: GJBCPOIP_00405 or GJBCPOIP_04315 or GJBCPOIP_03863 or GJBCPOIP_02951

12. Glycerol-3-phosphate transport via diffusion (extracellular to periplasm)
   sn-glycerol 3-phosphate(2-) [extracellular space] <=> sn-glycerol 3-phosphate(2-) [periplasm]
   Genes: GJBCPOIP_00405 or GJBCPOIP_04315 or GJBCPOIP_03863 or GJBCPOIP_02951

13. glycolate transport via diffusion (extracellular to periplasm)
   glycolate [extracellular space] <=> glycolate [periplasm]
   Genes: GJBCPOIP_00405 or GJBCPOIP_04315 or GJBCPOIP_03863 or GJBCPOIP_02951

14. GTP transport via diffusion (extracellular to periplasm)
   GTP(4-) [extracellular space] <=> GTP(4-) [periplasm]
   Genes: GJBCPOIP_03863 or GJBCPOIP_02951 or GJBCPOIP_00405 or GJBCPOIP_04315

15. proton transport via diffusion (extracellular to periplasm)
   hydron [extracellular space] <=> hydron [periplasm]
   Genes: GJBCPOIP_00405 or GJBCPOIP_04315 or GJBCPOIP_03863 or GJBCPOIP_02951

16. hydrogen transport via diffusion (extracellular to periplasm)
   dihydrogen [extracellular space] <=> dihydrogen [periplasm]
   Genes: GJBCPOIP_00405 or GJBCPOIP_04315 or GJBCPOIP_03863 or GJBCPOIP_02951

17. H2O transport via diffusion (extracellular to periplasm)
   water [extracellular space] <=> water [periplasm]
   Genes: GJBCPOIP_03952 or GJBCPOIP_04287 or GJBCPOIP_02951 or GJBCPOIP_00405 or GJBCPOIP_03863 or GJBCPOIP_04315

18. 1,5-Diaminopentane transport via diffusion (extracellular to periplasm)
   cadaverine(2+) [extracellular space] <=> cadaverine(2+) [periplasm]
   Genes: GJBCPOIP_00405 or GJBCPOIP_04315 or GJBCPOIP_03863 or GJBCPOIP_02951

19. (S)-Propane-1,2-diol transport via diffusion (extracellular to periplasm)
   (S)-propane-1,2-diol [extracellular space] <=> (S)-propane-1,2-diol [periplasm]
   Genes: GJBCPOIP_00405 or GJBCPOIP_04315 or GJBCPOIP_03863 or GJBCPOIP_02951

20. 2-dehydro-3-deoxy-D-gluconate transport via diffusion (extracellular to periplasm)
   2-dehydro-3-deoxy-D-gluconate [extracellular space] <=> 2-dehydro-3-deoxy-D-gluconate [periplasm]
   Genes: GJBCPOIP_00405 or GJBCPOIP_04315 or GJBCPOIP_03863 or GJBCPOIP_02951

21. D-galacturonate transport via diffusion (extracellular to periplasm)
   aldehydo-D-galacturonate [extracellular space] <=> aldehydo-D-galacturonate [periplasm]
   Genes: GJBCPOIP_00405 or GJBCPOIP_04315 or GJBCPOIP_03863 or GJBCPOIP_02951

22. D-galactose transport via diffusion (extracellular to periplasm)
   alpha-D-galactose [extracellular space] <=> alpha-D-galactose [periplasm]
   Genes: GJBCPOIP_00405 or GJBCPOIP_04315 or GJBCPOIP_03863 or GJBCPOIP_02951

23. D-galactarte transport via diffusion (extracellular to periplasm)
   galactarate(2-) [extracellular space] <=> galactarate(2-) [periplasm]
   Genes: GJBCPOIP_00405 or GJBCPOIP_04315 or GJBCPOIP_03863 or GJBCPOIP_02951

24. D-galactonate transport via diffusion (extracellular to periplasm)
   D-galactonate [extracellular space] <=> D-galactonate [periplasm]
   Genes: GJBCPOIP_00405 or GJBCPOIP_04315 or GJBCPOIP_03863 or GJBCPOIP_02951

25. Galactitol transport via diffusion (extracellular to periplasm)
   galactitol [extracellular space] <=> galactitol [periplasm]
   Genes: GJBCPOIP_00405 or GJBCPOIP_04315 or GJBCPOIP_03863 or GJBCPOIP_02951

26. D-glucosamine transport via diffusion (extracellular to periplasm)
   2-ammonio-2-deoxy-D-glucopyranose [extracellular space] <=> 2-ammonio-2-deoxy-D-glucopyranose [periplasm]
   Genes: GJBCPOIP_00405 or GJBCPOIP_04315 or GJBCPOIP_03863 or GJBCPOIP_02951

27. gamma-butyrobetaine transport via diffusion (extracellular to periplasm)
   4-(trimethylammonio)butanoate [extracellular space] <=> 4-(trimethylammonio)butanoate [periplasm]
   Genes: GJBCPOIP_00405 or GJBCPOIP_04315 or GJBCPOIP_03863 or GJBCPOIP_02951

28. Indole transport via diffusion (extracellular to periplasm)
   3H-indole [extracellular space] <=> 3H-indole [periplasm]
   Genes: GJBCPOIP_00405 or GJBCPOIP_04315 or GJBCPOIP_03863 or GJBCPOIP_02951

29. L-lactate transport via diffusion (extracellular to periplasm)
   (S)-lactate [extracellular space] <=> (S)-lactate [periplasm]
   Genes: GJBCPOIP_04315 or GJBCPOIP_03863 or GJBCPOIP_02951 or GJBCPOIP_00405

30. L-histidine transport via diffusion (extracellular to periplasm)
   L-histidine zwitterion [extracellular space] <=> L-histidine zwitterion [periplasm]
   Genes: GJBCPOIP_00405 or GJBCPOIP_04315 or GJBCPOIP_03863 or GJBCPOIP_02951

31. Hexanoate transport via diffusion (extracellular to periplasm)
   hexanoate [extracellular space] <=> hexanoate [periplasm]
   Genes: GJBCPOIP_00405 or GJBCPOIP_04315 or GJBCPOIP_03863 or GJBCPOIP_02951

32. Hypoxanthine transport via diffusion (extracellular to periplasm)
   hypoxanthine [extracellular space] <=> hypoxanthine [periplasm]
   Genes: GJBCPOIP_02951 or GJBCPOIP_00405 or GJBCPOIP_04315 or GJBCPOIP_03863

33. L-idonate transport via diffusion (extracellular to periplasm)
   L-idonate [extracellular space] <=> L-idonate [periplasm]
   Genes: GJBCPOIP_00405 or GJBCPOIP_04315 or GJBCPOIP_03863 or GJBCPOIP_02951

34. L-isoleucine transport via diffusion (extracellular to periplasm)
   L-isoleucine zwitterion [extracellular space] <=> L-isoleucine zwitterion [periplasm]
   Genes: GJBCPOIP_00405 or GJBCPOIP_04315 or GJBCPOIP_03863 or GJBCPOIP_02951

35. inositol transport via diffusion (extracellular to periplasm)
   myo-inositol [extracellular space] <=> myo-inositol [periplasm]
   Genes: GJBCPOIP_00405 or GJBCPOIP_04315 or GJBCPOIP_03863 or GJBCPOIP_02951

36. potassium transport via diffusion (extracellular to periplasm)
   potassium(1+) [extracellular space] <=> potassium(1+) [periplasm]
   Genes: GJBCPOIP_00405 or GJBCPOIP_04315 or GJBCPOIP_03863 or GJBCPOIP_02951

37. D-glucarate transport via diffusion (extracellular to periplasm)
   D-glucarate(2-) [extracellular space] <=> D-glucarate(2-) [periplasm]
   Genes: GJBCPOIP_00405 or GJBCPOIP_04315 or GJBCPOIP_03863 or GJBCPOIP_02951

38. D-gluconate transport via diffusion (extracellular to periplasm)
   D-gluconate [extracellular space] <=> D-gluconate [periplasm]
   Genes: GJBCPOIP_00405 or GJBCPOIP_04315 or GJBCPOIP_03863 or GJBCPOIP_02951

39. D-glucuronat transport via diffusion (extracellular to periplasm)
   D-glucopyranuronate [extracellular space] <=> D-glucopyranuronate [periplasm]
   Genes: GJBCPOIP_00405 or GJBCPOIP_04315 or GJBCPOIP_03863 or GJBCPOIP_02951

40. L-glutamine transport via diffusion (extracellular to periplasm)
   L-glutamine [extracellular space] <=> L-glutamine [periplasm]
   Genes: GJBCPOIP_04315 or GJBCPOIP_03863 or GJBCPOIP_02951 or GJBCPOIP_00405

41. oxygen transport via diffusion (extracellular to periplasm)
   dioxygen [extracellular space] <=> dioxygen [periplasm]
   Genes: GJBCPOIP_00405 or GJBCPOIP_04315 or GJBCPOIP_03863 or GJBCPOIP_02951

42. Octanoate transport via diffusion (extracellular to periplasm)
   octanoate [extracellular space] <=> octanoate [periplasm]
   Genes: GJBCPOIP_00405 or GJBCPOIP_04315 or GJBCPOIP_03863 or GJBCPOIP_02951

43. D-lactate transport via diffusion (extracellular to periplasm)
   (R)-lactate [extracellular space] <=> (R)-lactate [periplasm]
   Genes: GJBCPOIP_00405 or GJBCPOIP_04315 or GJBCPOIP_03863 or GJBCPOIP_02951

44. ornithine transport via diffusion (extracellular to periplasm)
   L-ornithinium(1+) [extracellular space] <=> L-ornithinium(1+) [periplasm]
   Genes: GJBCPOIP_00405 or GJBCPOIP_04315 or GJBCPOIP_03863 or GJBCPOIP_02951

45. fructoselysine transporter via diffusion (extracellular)
   fructosyllysine(1+) [extracellular space] <=> fructosyllysine(1+) [periplasm]
   Genes: GJBCPOIP_00405 or GJBCPOIP_04315 or GJBCPOIP_03863 or GJBCPOIP_02951

46. glucose transport via diffusion (extracellular to periplasm)
   D-glucopyranose [extracellular space] => D-glucopyranose [periplasm]
   Genes: GJBCPOIP_01081

47. L-aspartate transport via diffusion (extracellular to periplasm)
   L-aspartate(1-) [extracellular space] <=> L-aspartate(1-) [periplasm]
   Genes: GJBCPOIP_00405 or GJBCPOIP_04315 or GJBCPOIP_03863 or GJBCPOIP_02951

48. L-phenylalanine transport via diffusion (extracellular to periplasm)
   L-phenylalanine zwitterion [extracellular space] <=> L-phenylalanine zwitterion [periplasm]
   Genes: GJBCPOIP_00405 or GJBCPOIP_04315 or GJBCPOIP_03863 or GJBCPOIP_02951

49. phosphate transport via diffusion (extracellular to periplasm)
   hydrogenphosphate [extracellular space] <=> hydrogenphosphate [periplasm]
   Genes: GJBCPOIP_00405 or GJBCPOIP_04315 or GJBCPOIP_03863 or GJBCPOIP_02951

50. L-rhamnose transport via diffusion (extracellular to periplasm)
   L-rhamnopyranose [extracellular space] <=> L-rhamnopyranose [periplasm]
   Genes: GJBCPOIP_00405 or GJBCPOIP_02951 or GJBCPOIP_04315 or GJBCPOIP_03863

51. Lactose transport via diffusion (extracellular to periplasm)
   lactose [extracellular space] <=> lactose [periplasm]
   Genes: GJBCPOIP_00405 or GJBCPOIP_04315 or GJBCPOIP_03863 or GJBCPOIP_02951

52. L-leucine transport via diffusion (extracellular to periplasm)
   L-leucine zwitterion [extracellular space] <=> L-leucine zwitterion [periplasm]
   Genes: GJBCPOIP_00405 or GJBCPOIP_04315 or GJBCPOIP_03863 or GJBCPOIP_02951

53. L-lysine transport via diffusion (extracellular to periplasm)
   L-lysinium(1+) [extracellular space] <=> L-lysinium(1+) [periplasm]
   Genes: GJBCPOIP_00405 or GJBCPOIP_04315 or GJBCPOIP_03863 or GJBCPOIP_02951

54. L-Lyxose transport via diffusion (extracellular to periplasm)
   L-lyxopyranose [extracellular space] <=> L-lyxopyranose [periplasm]
   Genes: GJBCPOIP_00405 or GJBCPOIP_04315 or GJBCPOIP_03863 or GJBCPOIP_02951

55. D-mannose transport via diffusion (extracellular to periplasm)
   D-mannopyranose [extracellular space] <=> D-mannopyranose [periplasm]
   Genes: GJBCPOIP_00405 or GJBCPOIP_04315 or GJBCPOIP_03863 or GJBCPOIP_02951

56. Mannose 6-phosphate transport via diffusion (extracellular to periplasm)
   alpha-D-mannose 6-phosphate(2-) [extracellular space] <=> alpha-D-mannose 6-phosphate(2-) [periplasm]
   Genes: GJBCPOIP_02951 or GJBCPOIP_00405 or GJBCPOIP_04315 or GJBCPOIP_03863

57. melibiose transport via diffusion (extracellular to periplasm)
   melibiose [extracellular space] <=> melibiose [periplasm]
   Genes: GJBCPOIP_00405 or GJBCPOIP_04315 or GJBCPOIP_03863 or GJBCPOIP_02951

58. Dimethyl sulfoxide transport via diffusion (extracellular to periplasm)
   dimethyl sulfoxide [extracellular space] <=> dimethyl sulfoxide [periplasm]
   Genes: GJBCPOIP_00405 or GJBCPOIP_04315 or GJBCPOIP_03863 or GJBCPOIP_02951

59. D-fructose transport via diffusion (extracellular to periplasm)
   beta-D-fructofuranose [extracellular space] <=> beta-D-fructofuranose [periplasm]
   Genes: GJBCPOIP_00405 or GJBCPOIP_04315 or GJBCPOIP_03863 or GJBCPOIP_02951

60. L-fucose transport via diffusion (extracellular to periplasm)
   alpha-L-fucose [extracellular space] <=> alpha-L-fucose [periplasm]
   Genes: GJBCPOIP_00405 or GJBCPOIP_04315 or GJBCPOIP_03863 or GJBCPOIP_02951

61. Fumarate transport via diffusion (extracellular to periplasm)
   fumarate(2-) [extracellular space] <=> fumarate(2-) [periplasm]
   Genes: GJBCPOIP_00405 or GJBCPOIP_04315 or GJBCPOIP_03863 or GJBCPOIP_02951

62. iron (II) transport via diffusion (extracellular to periplasm)
   iron(2+) [extracellular space] <=> iron(2+) [periplasm]
   Genes: GJBCPOIP_03863 or GJBCPOIP_02951 or GJBCPOIP_00405 or GJBCPOIP_04315

63. NMN transport via diffusion (extracellular to periplasm)
   NMN(-) [extracellular space] <=> NMN(-) [periplasm]
   Genes: GJBCPOIP_00405 or GJBCPOIP_04315 or GJBCPOIP_03863 or GJBCPOIP_02951

64. nitrite transport via diffusion (extracellular to periplasm)
   nitrite [extracellular space] <=> nitrite [periplasm]
   Genes: GJBCPOIP_00405 or GJBCPOIP_04315 or GJBCPOIP_03863 or GJBCPOIP_02951

65. 23cAMP transport via diffusion (extracellular to periplasm)
   2',3'-cyclic AMP(1-) [extracellular space] <=> 2',3'-cyclic AMP(1-) [periplasm]
   Genes: GJBCPOIP_00405 or GJBCPOIP_04315 or GJBCPOIP_03863 or GJBCPOIP_02951

66. 23cCMP transport via diffusion (extracellular to periplasm)
   2',3'-cyclic CMP(1-) [extracellular space] <=> 2',3'-cyclic CMP(1-) [periplasm]
   Genes: GJBCPOIP_00405 or GJBCPOIP_04315 or GJBCPOIP_03863 or GJBCPOIP_02951

67. 23cUMP transport via diffusion (extracellular to periplasm)
   2',3'-cyclic UMP(1-) [extracellular space] <=> 2',3'-cyclic UMP(1-) [periplasm]
   Genes: GJBCPOIP_00405 or GJBCPOIP_04315 or GJBCPOIP_03863 or GJBCPOIP_02951

68. 23cGMP transport via diffusion (extracellular to periplasm)
   2',3'-cyclic GMP(1-) [extracellular space] <=> 2',3'-cyclic GMP(1-) [periplasm]
   Genes: GJBCPOIP_00405 or GJBCPOIP_04315 or GJBCPOIP_03863 or GJBCPOIP_02951

69. 3AMP transport via diffusion (extracellular to periplasm)
   3'-AMP(2-) [extracellular space] <=> 3'-AMP(2-) [periplasm]
   Genes: GJBCPOIP_00405 or GJBCPOIP_04315 or GJBCPOIP_03863 or GJBCPOIP_02951

70. 3CMP transport via diffusion (extracellular to periplasm)
   3'-CMP(2-) [extracellular space] <=> 3'-CMP(2-) [periplasm]
   Genes: GJBCPOIP_00405 or GJBCPOIP_04315 or GJBCPOIP_03863 or GJBCPOIP_02951

71. GDP transport via diffusion (extracellular to periplasm)
   GDP(3-) [extracellular space] <=> GDP(3-) [periplasm]
   Genes: GJBCPOIP_04315 or GJBCPOIP_03863 or GJBCPOIP_02951 or GJBCPOIP_00405

72. Trimethylamine transport via diffusion (extracellular to periplasm)
   trimethylammonium [extracellular space] <=> trimethylammonium [periplasm]
   Genes: GJBCPOIP_00405 or GJBCPOIP_04315 or GJBCPOIP_03863 or GJBCPOIP_02951

73. Trimethylamine N-oxide transport via diffusion (extracellular to periplasm)
   trimethylamine N-oxide [extracellular space] <=> trimethylamine N-oxide [periplasm]
   Genes: GJBCPOIP_00405 or GJBCPOIP_04315 or GJBCPOIP_03863 or GJBCPOIP_02951

74. trehalose transport via diffusion (extracellular to periplasm)
   alpha,alpha-trehalose [extracellular space] <=> alpha,alpha-trehalose [periplasm]
   Genes: GJBCPOIP_00405 or GJBCPOIP_04315 or GJBCPOIP_03863 or GJBCPOIP_02951

75. L-tryptophan transport via diffusion (extracellular to periplasm)
   L-tryptophan zwitterion [extracellular space] <=> L-tryptophan zwitterion [periplasm]
   Genes: GJBCPOIP_00405 or GJBCPOIP_04315 or GJBCPOIP_03863 or GJBCPOIP_02951

76. Pantothenate transport via diffusion (extracellular to periplasm)
   (R)-pantothenate [extracellular space] <=> (R)-pantothenate [periplasm]
   Genes: GJBCPOIP_00405 or GJBCPOIP_04315 or GJBCPOIP_03863 or GJBCPOIP_02951

77. L-tyrosine transport via diffusion (extracellular to periplasm)
   L-tyrosine [extracellular space] <=> L-tyrosine [periplasm]
   Genes: GJBCPOIP_00405 or GJBCPOIP_04315 or GJBCPOIP_03863 or GJBCPOIP_02951

78. uracil transport via diffusion (extracellular to periplasm)
   uracil [extracellular space] <=> uracil [periplasm]
   Genes: GJBCPOIP_00405 or GJBCPOIP_04315 or GJBCPOIP_03863 or GJBCPOIP_02951

79. Urea transport via diffusion (extracellular to periplasm)
   carbamimidic acid [extracellular space] <=> carbamimidic acid [periplasm]
   Genes: GJBCPOIP_00405 or GJBCPOIP_04315 or GJBCPOIP_03863 or GJBCPOIP_02951

80. ethanesulfonate transport via diffusion (extracellular to periplasm)
   ethanesulfonate [extracellular space] <=> ethanesulfonate [periplasm]
   Genes: GJBCPOIP_00405 or GJBCPOIP_04315 or GJBCPOIP_03863 or GJBCPOIP_02951

81. butanesulfonate transport via diffusion (extracellular to periplasm)
   butane-1-sulfonate [extracellular space] <=> butane-1-sulfonate [periplasm]
   Genes: GJBCPOIP_00405 or GJBCPOIP_04315 or GJBCPOIP_03863 or GJBCPOIP_02951

82. lipoate transport via diffusion (extracellular to periplasm)
   (R)-lipoic acid [extracellular space] <=> (R)-lipoic acid [periplasm]
   Genes: GJBCPOIP_03863 or GJBCPOIP_02951 or GJBCPOIP_04315 or GJBCPOIP_00405

83. L-valine transport via diffusion (extracellular to periplasm)
   L-valine zwitterion [extracellular space] <=> L-valine zwitterion [periplasm]
   Genes: GJBCPOIP_00405 or GJBCPOIP_04315 or GJBCPOIP_03863 or GJBCPOIP_02951

84. xanthine transport via diffusion (extracellular to periplasm)
   7H-xanthine [extracellular space] <=> 7H-xanthine [periplasm]
   Genes: GJBCPOIP_00405 or GJBCPOIP_04315 or GJBCPOIP_03863 or GJBCPOIP_02951

85. D-xylose transport via diffusion (extracellular to periplasm)
   D-xylopyranose [extracellular space] <=> D-xylopyranose [periplasm]
   Genes: GJBCPOIP_00405 or GJBCPOIP_04315 or GJBCPOIP_03863 or GJBCPOIP_02951

86. 3-phenylpropionate transport via diffusion (extracellular to periplasm)
   3-phenylpropionate [extracellular space] <=> 3-phenylpropionate [periplasm]
   Genes: GJBCPOIP_00405 or GJBCPOIP_04315 or GJBCPOIP_03863 or GJBCPOIP_02951

87. 4-aminobutyrate transport via diffusion (extracellular to periplasm)
   gamma-aminobutyric acid [extracellular space] <=> gamma-aminobutyric acid [periplasm]
   Genes: GJBCPOIP_00405 or GJBCPOIP_04315 or GJBCPOIP_03863 or GJBCPOIP_02951

88. Phosphonate transport via diffusion (extracellular to periplasm)
   hydrogenphosphite [extracellular space] <=> hydrogenphosphite [periplasm]
   Genes: GJBCPOIP_00405 or GJBCPOIP_04315 or GJBCPOIP_03863 or GJBCPOIP_02951

89. beta D-galactose transport via diffusion (extracellular to periplasm)
   beta-D-galactose [extracellular space] <=> beta-D-galactose [periplasm]
   Genes: GJBCPOIP_02951 or GJBCPOIP_00405 or GJBCPOIP_04315 or GJBCPOIP_03863

90. putrescine transport via diffusion (extracellular to periplasm)
   1,4-butanediammonium [extracellular space] <=> 1,4-butanediammonium [periplasm]
   Genes: GJBCPOIP_00405 or GJBCPOIP_04315 or GJBCPOIP_03863 or GJBCPOIP_02951

91. pyruvate transport via diffusion (extracellular to periplasm)
   pyruvate [extracellular space] <=> pyruvate [periplasm]
   Genes: GJBCPOIP_00405 or GJBCPOIP_04315 or GJBCPOIP_03863 or GJBCPOIP_02951

92. sulfoaceate transport via diffusion (extracellular to periplasm)
   sulfonatoacetate [extracellular space] <=> sulfonatoacetate [periplasm]
   Genes: GJBCPOIP_03863 or GJBCPOIP_02951 or GJBCPOIP_00405 or GJBCPOIP_04315

93. D-serine transport via diffusion (extracellular to periplasm)
   D-serine [extracellular space] <=> D-serine [periplasm]
   Genes: GJBCPOIP_00405 or GJBCPOIP_04315 or GJBCPOIP_03863 or GJBCPOIP_02951

94. L-serine transport via diffusion (extracellular to periplasm)
   L-serine [extracellular space] <=> L-serine [periplasm]
   Genes: GJBCPOIP_00405 or GJBCPOIP_04315 or GJBCPOIP_03863 or GJBCPOIP_02951

95. nitric oxide transport via diffusion (extracellular to periplasm)
   nitric oxide [extracellular space] <=> nitric oxide [periplasm]
   Genes: GJBCPOIP_00405 or GJBCPOIP_04315 or GJBCPOIP_03863 or GJBCPOIP_02951

96. nitrious oxide transport via diffusion (extracellular to periplasm)
   dinitrogen oxide [extracellular space] <=> dinitrogen oxide [periplasm]
   Genes: GJBCPOIP_00405 or GJBCPOIP_04315 or GJBCPOIP_03863 or GJBCPOIP_02951

97. phenethylamine transport via diffusion (extracellular to periplasm)
   2-phenylethanaminium [extracellular space] <=> 2-phenylethanaminium [periplasm]
   Genes: GJBCPOIP_00405 or GJBCPOIP_04315 or GJBCPOIP_03863 or GJBCPOIP_02951

98. phenethylacetaldehyde transport via diffusion (extracellular to periplasm)
   phenylacetaldehyde [extracellular space] <=> phenylacetaldehyde [periplasm]
   Genes: GJBCPOIP_00405 or GJBCPOIP_04315 or GJBCPOIP_03863 or GJBCPOIP_02951

99. N-acetyl-D-galactosamine 1-phosphate transport via diffusion (extracellular to periplasm)
   N-acetyl-alpha-D-galactosamine 1-phosphate(2-) [extracellular space] <=> N-acetyl-alpha-D-galactosamine 1-phosphate(2-) [periplasm]
   Genes: GJBCPOIP_00405 or GJBCPOIP_04315 or GJBCPOIP_03863 or GJBCPOIP_02951

100. N-acetyl-D-galactosamine transport via diffusion (extracellular to periplasm)
   N-acetyl-alpha-D-galactosamine [extracellular space] <=> N-acetyl-alpha-D-galactosamine [periplasm]
   Genes: GJBCPOIP_00405 or GJBCPOIP_04315 or GJBCPOIP_03863 or GJBCPOIP_02951

101. D-glucuronate 1-phosphate transport via diffusion (extracellular to periplasm)
   1-phosphonato-alpha-D-glucuronate(3-) [extracellular space] <=> 1-phosphonato-alpha-D-glucuronate(3-) [periplasm]
   Genes: GJBCPOIP_00405 or GJBCPOIP_04315 or GJBCPOIP_03863 or GJBCPOIP_02951

102. UDP-D-glucuronate transport via diffusion (extracellular to periplasm)
   UDP-alpha-D-glucuronate(3-) [extracellular space] <=> UDP-alpha-D-glucuronate(3-) [periplasm]
   Genes: GJBCPOIP_00405 or GJBCPOIP_04315 or GJBCPOIP_03863 or GJBCPOIP_02951

103. isethionate transport via diffusion (extracellular to periplasm)
   isethionate [extracellular space] <=> isethionate [periplasm]
   Genes: GJBCPOIP_00405 or GJBCPOIP_04315 or GJBCPOIP_03863 or GJBCPOIP_02951

104. UDPglucose transport via diffusion (extracellular to periplasm)
   UDP-alpha-D-glucose(2-) [extracellular space] <=> UDP-alpha-D-glucose(2-) [periplasm]
   Genes: GJBCPOIP_00405 or GJBCPOIP_04315 or GJBCPOIP_03863 or GJBCPOIP_02951

105. UDPgalactose transport via diffusion (extracellular to periplasm)
   UDP-alpha-D-galactose(2-) [extracellular space] <=> UDP-alpha-D-galactose(2-) [periplasm]
   Genes: GJBCPOIP_04315 or GJBCPOIP_03863 or GJBCPOIP_02951 or GJBCPOIP_00405

106. N-acetyl-D-glucosamine 1-phosphate transport via diffusion (extracellular to periplasm)
   N-acetyl-alpha-D-glucosamine 1-phosphate(2-) [extracellular space] <=> N-acetyl-alpha-D-glucosamine 1-phosphate(2-) [periplasm]
   Genes: GJBCPOIP_00405 or GJBCPOIP_04315 or GJBCPOIP_03863 or GJBCPOIP_02951

107. UDP-N-acetyl-D-glucosamine transport via diffusion (extracellular to periplasm)
   UDP-N-acetyl-alpha-D-glucosamine(2-) [extracellular space] <=> UDP-N-acetyl-alpha-D-glucosamine(2-) [periplasm]
   Genes: GJBCPOIP_00405 or GJBCPOIP_04315 or GJBCPOIP_03863 or GJBCPOIP_02951

108. UDP-N-acetyl-D-galactosamine transport via diffusion (extracellular to periplasm)
   UDP-N-acetyl-alpha-D-galactosamine(2-) [extracellular space] <=> UDP-N-acetyl-alpha-D-galactosamine(2-) [periplasm]
   Genes: GJBCPOIP_00405 or GJBCPOIP_04315 or GJBCPOIP_03863 or GJBCPOIP_02951

109. Cyanide transport via diffusion (extracellular to periplasm)
   hydrogen cyanide [extracellular space] <=> hydrogen cyanide [periplasm]
   Genes: GJBCPOIP_00405 or GJBCPOIP_04315 or GJBCPOIP_03863 or GJBCPOIP_02951

110. sulfite transport via diffusion (extracellular to periplasm)
   sulfite [extracellular space] <=> sulfite [periplasm]
   Genes: GJBCPOIP_00405 or GJBCPOIP_04315 or GJBCPOIP_03863 or GJBCPOIP_02951

111. Thiocyanate transport via diffusion (extracellular to periplasm)
   thiocyanate [extracellular space] <=> thiocyanate [periplasm]
   Genes: GJBCPOIP_00405 or GJBCPOIP_04315 or GJBCPOIP_03863 or GJBCPOIP_02951

112. L-methionine S-oxide diffusion (extracellular)
   L-methionine (S)-S-oxide [extracellular space] <=> L-methionine (S)-S-oxide [periplasm]
   Genes: GJBCPOIP_00405 or GJBCPOIP_04315 or GJBCPOIP_03863 or GJBCPOIP_02951

113. L-methionine R-oxide diffusion (extracellular)
   L-methionine (R)-S-oxide [extracellular space] <=> L-methionine (R)-S-oxide [periplasm]
   Genes: GJBCPOIP_00405 or GJBCPOIP_04315 or GJBCPOIP_03863 or GJBCPOIP_02951

114. 3UMP transport via diffusion (extracellular to periplasm)
   3'-UMP(2-) [extracellular space] <=> 3'-UMP(2-) [periplasm]
   Genes: GJBCPOIP_00405 or GJBCPOIP_04315 or GJBCPOIP_03863 or GJBCPOIP_02951

115. methanesulfonate transport via diffusion (extracellular to periplasm)
   methanesulfonate [extracellular space] <=> methanesulfonate [periplasm]
   Genes: GJBCPOIP_00405 or GJBCPOIP_04315 or GJBCPOIP_03863 or GJBCPOIP_02951

116. 3GMP transport via diffusion (extracellular to periplasm)
   guanosine 3'-monophosphate(2-) [extracellular space] <=> guanosine 3'-monophosphate(2-) [periplasm]
   Genes: GJBCPOIP_00405 or GJBCPOIP_04315 or GJBCPOIP_03863 or GJBCPOIP_02951

117. sulfate transport via diffusion (extracellular to periplasm)
   sulfate [extracellular space] <=> sulfate [periplasm]
   Genes: GJBCPOIP_00405 or GJBCPOIP_04315 or GJBCPOIP_03863 or GJBCPOIP_02951

118. dopamine transport via diffusion (extracellular to periplasm)
   dopaminium(1+) [extracellular space] <=> dopaminium(1+) [periplasm]
   Genes: GJBCPOIP_00405 or GJBCPOIP_04315 or GJBCPOIP_03863 or GJBCPOIP_02951

119. 4-hydroxyphenylacetaldehyde transport via diffusion (extracellular to periplasm)
   (4-hydroxyphenyl)acetaldehyde [extracellular space] <=> (4-hydroxyphenyl)acetaldehyde [periplasm]
   Genes: GJBCPOIP_00405 or GJBCPOIP_04315 or GJBCPOIP_03863 or GJBCPOIP_02951

120. spermidine transport via diffusion (extracellular to periplasm)
   spermidine(3+) [extracellular space] <=> spermidine(3+) [periplasm]
   Genes: GJBCPOIP_02951 or GJBCPOIP_00405 or GJBCPOIP_04315 or GJBCPOIP_03863

121. ethanolamine transport via diffusion (extracellular)
   ethanolaminium(1+) [extracellular space] <=> ethanolaminium(1+) [periplasm]
   Genes: GJBCPOIP_00405 or GJBCPOIP_04315 or GJBCPOIP_03863 or GJBCPOIP_02951

122. glycerophosphserine transport via diffusion (extracellular to periplasm)
   sn-glycero-3-phosphoserine(1-) [extracellular space] <=> sn-glycero-3-phosphoserine(1-) [periplasm]
   Genes: GJBCPOIP_00405 or GJBCPOIP_04315 or GJBCPOIP_03863 or GJBCPOIP_02951

123. succinate transport via diffusion (extracellular to periplasm)
   succinate(2-) [extracellular space] <=> succinate(2-) [periplasm]
   Genes: GJBCPOIP_00405 or GJBCPOIP_04315 or GJBCPOIP_03863 or GJBCPOIP_02951

124. sucrose transport transport via diffusion (extracellular to periplasm)
   sucrose [extracellular space] <=> sucrose [periplasm]
   Genes: GJBCPOIP_00405 or GJBCPOIP_04315 or GJBCPOIP_03863 or GJBCPOIP_02951

125. Glycerol-2-phosphate transport via diffusion (extracellular to periplasm)
   glycerol 2-phosphate(2-) [extracellular space] <=> glycerol 2-phosphate(2-) [periplasm]
   Genes: GJBCPOIP_00405 or GJBCPOIP_04315 or GJBCPOIP_03863 or GJBCPOIP_02951

126. phospho-L-serine transport via diffusion (extracellular to periplasm)
   O-phosphonato-L-serine(2-) [extracellular space] <=> O-phosphonato-L-serine(2-) [periplasm]
   Genes: GJBCPOIP_00405 or GJBCPOIP_04315 or GJBCPOIP_03863 or GJBCPOIP_02951

127. Tartrate transport via diffusion (extracellular to periplasm)
   L-tartrate(2-) [extracellular space] <=> L-tartrate(2-) [periplasm]
   Genes: GJBCPOIP_00405 or GJBCPOIP_04315 or GJBCPOIP_03863 or GJBCPOIP_02951

128. Ribose 5-phosphate transport via diffusion (extracellular to periplasm)
   D-ribofuranose 5-phosphate(2-) [extracellular space] <=> D-ribofuranose 5-phosphate(2-) [periplasm]
   Genes: GJBCPOIP_00405 or GJBCPOIP_04315 or GJBCPOIP_03863 or GJBCPOIP_02951

129. phospho-L-threonine transport via diffusion (extracellular to periplasm)
   O-phosphonato-L-threonine(2-) [extracellular space] <=> O-phosphonato-L-threonine(2-) [periplasm]
   Genes: GJBCPOIP_00405 or GJBCPOIP_04315 or GJBCPOIP_03863 or GJBCPOIP_02951

130. phopho-L-tyrosine transport via diffusion (extracellular to periplasm)
   O(4)-phosphonatotyrosine(2-) [extracellular space] <=> O(4)-phosphonatotyrosine(2-) [periplasm]
   Genes: GJBCPOIP_00405 or GJBCPOIP_04315 or GJBCPOIP_03863 or GJBCPOIP_02951

131. taurine transport via diffusion (extracellular to periplasm)
   taurine [extracellular space] <=> taurine [periplasm]
   Genes: GJBCPOIP_00405 or GJBCPOIP_04315 or GJBCPOIP_03863 or GJBCPOIP_02951

132. L-threonine transport via diffusion (extracellular to periplasm)
   L-threonine zwitterion [extracellular space] <=> L-threonine zwitterion [periplasm]
   Genes: GJBCPOIP_00405 or GJBCPOIP_04315 or GJBCPOIP_03863 or GJBCPOIP_02951

133. thymidine transport via diffusion (extracellular to periplasm)
   thymidine [extracellular space] <=> thymidine [periplasm]
   Genes: GJBCPOIP_00405 or GJBCPOIP_04315 or GJBCPOIP_03863 or GJBCPOIP_02951

134. citrate transport via diffusion (extracellular to periplasm)
   citrate(3-) [extracellular space] <=> citrate(3-) [periplasm]
   Genes: GJBCPOIP_00405 or GJBCPOIP_04315 or GJBCPOIP_03863 or GJBCPOIP_02951

Subsystem: Transport, Outer Membrane Porin